AGORA2 Staphylococcus aureus subsp aureus CGS00: Glycolysis/gluconeogenesis
Organism: Staphylococcus aureus subsp aureus CGS00
32 reactions and 32 genes.

1. 6-phospho-beta-glucosidase (6PHBG), EC 3.2.1.86
   H2O + Salicin 6-phosphate => 2-(Hydroxymethyl)phenol + D-Glucose 6-phosphate  (cytosol)
   Genes: CGSSA00_RS20585

2. alpha-D-Glucose 6-phosphate ketol-isomerase (G6PI), EC 5.3.1.9
   D-Glucose 6-phosphate <=> beta-D-glucose 6-phosphate  (cytosol)
   Genes: CGSSA00_RS22360

3. beta-D-Glucose 6-phosphate ketol-isomerase (G6PI3), EC 5.3.1.9
   beta-D-glucose 6-phosphate <=> D-Fructose 6-phosphate  (cytosol)
   Genes: CGSSA00_RS22360

4. Phosphofructokinase (PFK), EC 2.7.1.11
   ATP + D-Fructose 6-phosphate => ADP + D-Fructose 1,6-bisphosphate + H+  (cytosol)
   Genes: 543538.3.331_22.peg

5. Fructose-Bisphosphate Aldolase (FBA), EC 4.1.2.13
   D-Fructose 1,6-bisphosphate <=> Dihydroxyacetone phosphate + Glyceraldehyde 3-phosphate  (cytosol)
   Genes: 543538.3.2396_5.peg or 543538.3.718_4.peg

6. Triose-Phosphate Isomerase (TPI), EC 5.3.1.1
   Dihydroxyacetone phosphate <=> Glyceraldehyde 3-phosphate  (cytosol)
   Genes: 543538.3.1290_45.peg

7. Glyceraldehyde-3-Phosphate Dehydrogenase (GAPD), EC 1.2.1.12, 1.2.1.59
   Glyceraldehyde 3-phosphate + NAD+ + phosphate <=> 3-Phospho-D-glyceroyl phosphate + H+ + NADH  (cytosol)
   Genes: 543538.3.1288_11.peg

8. Acylphosphatase (ACYP), EC 3.6.1.7
   3-Phospho-D-glyceroyl phosphate + H2O => 3-Phospho-D-glycerate + H+ + phosphate  (cytosol)
   Genes: CGSSA00_RS15210

9. Phosphoglycerate Kinase (PGK), EC 2.7.2.3
   3-Phospho-D-glycerate + ATP <=> 3-Phospho-D-glyceroyl phosphate + ADP  (cytosol)
   Genes: 543538.3.1289_30.peg

10. Phosphoglycerate Mutase (PGM), EC 5.4.2.1, 5.4.2.11, 5.4.2.12
   D-Glycerate 2-phosphate <=> 3-Phospho-D-glycerate  (cytosol)
   Genes: 543538.3.1291_34.peg or 543538.3.538_33.peg

11. Fructose-Bisphosphatase (FBP), EC 3.1.3.11
   D-Fructose 1,6-bisphosphate + H2O => D-Fructose 6-phosphate + phosphate  (cytosol)
   Genes: 543538.3.629_9.peg

12. Glucose-6-Phosphate Isomerase (PGI), EC 5.3.1.9
   D-Glucose 6-phosphate <=> D-Fructose 6-phosphate  (cytosol)
   Genes: 543538.3.1383_27.peg

13. Phosphoglucomutase (PGMT), EC 5.4.2.2, 5.4.2.5, 5.4.2.8
   D-Glucose 1-phosphate <=> D-Glucose 6-phosphate  (cytosol)

14. Salicin 6 phosphate glucohydrolase (6PHBG2), EC 3.2.1.86
   H2O + Salicin 6-phosphate => 2-(Hydroxymethyl)phenol + beta-D-glucose 6-phosphate  (cytosol)
   Genes: CGSSA00_RS20585

15. Arbutin 6-phosphate glucohydrolase (AB6PGH), EC 3.2.1.86
   Arbutin 6-phosphate + H2O => D-Glucose 6-phosphate + Hydroquinone  (cytosol)
   Genes: CGSSA00_RS20585

16. Arbutin 6-phosphate glucohydrolase (AB6PGH2), EC 3.2.1.86
   Arbutin 6-phosphate + H2O => beta-D-glucose 6-phosphate + Hydroquinone  (cytosol)
   Genes: CGSSA00_RS20585

17. alcohol dehydrogenase (ethanol) (ALCD2x), EC 1.1.1.1, 1.1.1.71
   Ethanol + NAD+ <=> Acetaldehyde + H+ + NADH  (cytosol)
   Genes: CGSSA00_RS24350 or CGSSA00_RS20005 or CGSSA00_RS19405

18. Aldehyde Dehydrogenase (Acetaldehyde, NAD) (ALDD2x), EC 1.2.1.3, 1.2.1.5
   Acetaldehyde + H2O + NAD+ => Acetate + 2 H+ + NADH  (cytosol)
   Genes: CGSSA00_RS27575 or CGSSA00_RS27150

19. Acetyl Coenzyme A Synthetase (ACS), EC 6.2.1.1
   Acetate + ATP + CoA => Acetyl-CoA + AMP + Diphosphate  (cytosol)
   Genes: CGSSA00_RS16915

20. pyruvate dehydrogenase (dihydrolipoamide) reversible (PDHbr), EC 2.3.1.12
   S-Acetyldihydrolipoamide + CoA <=> Acetyl-CoA + dihydrolipoamide  (cytosol)
   Genes: CGSSA00_RS25260

21. pyruvate dehydrogenase (dihydrolipoamide dehydrogenase) (PDHc), EC 1.8.1.4
   dihydrolipoamide + NAD+ => H+ + lipoamide + NADH  (cytosol)
   Genes: CGSSA00_RS15815 or CGSSA00_RS25265 or CGSSA00_RS24285

22. Thiamin diphosphate carboxylase (THMPPC)
   Acetaldehyde + Thiamine diphosphate <=> Hydroxy ethyl Thiamin diphosphate  (cytosol)
   Genes: CGSSA00_RS20200

23. aldehyde dehydrogenase D glyceraldehyde NAD (ALDD8x)
   D-Glyceraldehyde + H2O + NAD+ => D-glycerate + 2 H+ + NADH  (cytosol)
   Genes: CGSSA00_RS27150 or CGSSA00_RS27575

24. 6-phospho-beta-glucosidase (BGLA1), EC 3.2.1.86
   6-Phospho-beta-D-glucosyl-(1,4)-D-glucose + H2O => D-Glucose 6-phosphate + D-glucose  (cytosol)
   Genes: CGSSA00_RS20585

25. aldose 1-epimerase (glucose), reversible (GALM1r), EC 5.1.3.3
   beta D-glucose <=> D-glucose  (cytosol)
   Genes: CGSSA00_RS26230

26. Hexokinase (D-Glucose:ATP) (HEX1), EC 2.7.1.1, 2.7.1.2
   ATP + D-glucose => ADP + D-Glucose 6-phosphate + H+  (cytosol)
   Genes: CGSSA00_RS15960

27. Enolase (ENO), EC 4.2.1.11
   D-Glycerate 2-phosphate <=> H2O + Phosphoenolpyruvate  (cytosol)
   Genes: 543538.3.1292_3.peg

28. Pyruvate Kinase (PYK), EC 2.7.1.40
   ADP + H+ + Phosphoenolpyruvate => ATP + Pyruvate  (cytosol)
   Genes: 543538.3.330_36.peg

29. L-Lactate Dehydrogenase (LDH_L), EC 1.1.1.27
   L-lactate + NAD+ <=> H+ + NADH + Pyruvate  (cytosol)
   Genes: CGSSA00_RS18905 or CGSSA00_RS20440

30. fructose-1-phosphate kinase (FRUK), EC 2.7.1.56
   ATP + D-Fructose 1-phosphate => ADP + D-Fructose 1,6-bisphosphate + H+  (cytosol)
   Genes: unknown gene and CGSSA00_RS21465

31. ATPD-glucose 6-phosphotransferase (HEXb), EC 2.7.1.1
   ATP + beta D-glucose => ADP + beta-D-glucose 6-phosphate + H+  (cytosol)
   Genes: CGSSA00_RS15960

32. Phosphofructokinase (PFK_2), EC 2.7.1.11
   ATP + D-Tagatose 6-phosphate => ADP + H+ + D-Tagatose 1,6-biphosphate  (cytosol)
   Genes: (CGSSA00_RS21465 and unknown gene) or CGSSA00_RS16720

Genes: CGSSA00_RS20585, CGSSA00_RS16915, CGSSA00_RS15210, CGSSA00_RS24350, CGSSA00_RS20005, CGSSA00_RS19405, CGSSA00_RS27575, CGSSA00_RS27150, 543538.3.1292_3.peg, 543538.3.2396_5.peg, 543538.3.718_4.peg, 543538.3.629_9.peg, CGSSA00_RS21465, CGSSA00_RS22360, CGSSA00_RS26230, 543538.3.1288_11.peg, CGSSA00_RS15960, CGSSA00_RS18905, CGSSA00_RS20440, CGSSA00_RS25260, CGSSA00_RS15815, CGSSA00_RS25265, CGSSA00_RS24285, 543538.3.331_22.peg, CGSSA00_RS16720, 543538.3.1383_27.peg, 543538.3.1289_30.peg, 543538.3.1291_34.peg, 543538.3.538_33.peg, 543538.3.330_36.peg, CGSSA00_RS20200, 543538.3.1290_45.peg